bin15.fa_assembly.RAST.mdl (vicru93/Community-scale-metabolic-modelling-in-AD): Propanoate metabolism
Organism: an organism or community that the file does not name
4 reactions and 12 genes.
The model file names no subsystems; reactions are grouped by the subsystem or pathway that their identifiers have in BiGG, VMH, KEGG or MetaCyc, so a group may be only a fragment of its pathway.

- Glycerone-phosphate -> Phosphate + 2-Oxopropanal in the cytosol. glycerone-phosphate phosphate-lyase (methylglyoxal-forming) (EC 4.2.3.3), encoded by bin15.fa_assembly.RAST.CDS.221_mRNA and bin15.fa_assembly.RAST.CDS.221.
- NADPH + H+ + 2-Oxopropanal <-> NADP + Acetol in the cytosol. aldose reductase (methylglyoxal) (EC 1.1.1.-), encoded by bin15.fa_assembly.RAST.CDS.1571 and bin15.fa_assembly.RAST.CDS.1571_mRNA and bin15.fa_assembly.RAST.CDS.1543 and bin15.fa_assembly.RAST.CDS.1543_mRNA.
- Phosphate + Propionyl-CoA <-> CoA + Propionyl phosphate in the cytosol. propanoyl-CoA:phosphate propanoyltransferase (EC 2.3.1.222, 2.3.1.-, 2.3.1.8), encoded by bin15.fa_assembly.RAST.CDS.1354_mRNA and bin15.fa_assembly.RAST.CDS.1354.
- Acetate + Acetoacetyl-CoA -> Acetyl-CoA + Acetoacetate in the cytosol. Acetoacetyl-CoA:acetate CoA-transferase (EC 2.8.3.-, 2.8.3.8), encoded by (bin15.fa_assembly.RAST.CDS.950 and bin15.fa_assembly.RAST.CDS.950_mRNA) or (bin15.fa_assembly.RAST.CDS.949 and bin15.fa_assembly.RAST.CDS.949_mRNA).

Genes: bin15.fa_assembly.RAST.CDS.221_mRNA, bin15.fa_assembly.RAST.CDS.221, bin15.fa_assembly.RAST.CDS.1354_mRNA, bin15.fa_assembly.RAST.CDS.1354, bin15.fa_assembly.RAST.CDS.1571, bin15.fa_assembly.RAST.CDS.1571_mRNA, bin15.fa_assembly.RAST.CDS.1543, bin15.fa_assembly.RAST.CDS.1543_mRNA, bin15.fa_assembly.RAST.CDS.950, bin15.fa_assembly.RAST.CDS.950_mRNA, bin15.fa_assembly.RAST.CDS.949, bin15.fa_assembly.RAST.CDS.949_mRNA